Alanine and aspartate metabolism in Streptococcus dysgalactiae subsp equisimilis RE378
Subsystem of AGORA2 Streptococcus dysgalactiae subsp equisimilis RE378, a genome-scale metabolic model of Streptococcus dysgalactiae subsp equisimilis RE378, version 2.01. It holds 7 reactions and 7 genes.

reaction | equation | compartment | EC | gene rule | PMID
ALAR: Alanine Racemase | L-alanine <=> D-alanine | cytosol | 5.1.1.1 | 617121.3.1819.peg | -
ALAALA: D-alanine--D-alanine ligase (EC 6.3.2.4) | 2 D-alanine + ATP => ADP + D-Alanyl-D-alanine + H+ + phosphate | cytosol | 6.3.2.4 | - | -
ARGSL: Argininosuccinate Lyase | N(omega)-(L-Arginino)succinate <=> L-arginine + Fumarate | cytosol | 4.3.2.1 | 617121.3.36_25.peg | -
NACASPAH: N-Acetyl-L-Aspartate Amidohydrolase | N-acetyl-L-aspartate(2-) + H2O => Acetate + L-aspartate | cytosol | 3.5.1.15 | GGS_RS08750 | -
ASNS2: asparagine synthetase | L-aspartate + ATP + Ammonium => AMP + L-asparagine + H+ + Diphosphate | cytosol | 6.3.1.1 | 617121.3.1521.peg | -
r0127: L-Asparagine Amidohydrolase / Cyanoamino Acid Metabolism / Nitrogen Metabolism Ec:3.5.1.1 Ec:3.5.1.38 | L-asparagine + H2O => L-aspartate + Ammonium | cytosol | 3.5.1.38 | 617121.3.1803_15.peg | -
ASPTA: Aspartate Transaminase | 2-Oxoglutarate + L-aspartate <=> L-glutamate + Oxaloacetate | cytosol | 2.6.1.1 | 617121.3.666.peg or 617121.3.745.peg | -